Path2Models BMID000000142354: Zeatin biosynthesis
Organism: Bacillus thuringiensis Bt407
1 reaction and 1 gene.
The model assigns no subsystems; reactions are grouped by the KEGG pathway of their KEGG reaction, so a group may be only a fragment of its pathway. Arrows are two-way because the pipeline did not curate directions.

1. delta2-isopentenyl-diphosphate:tRNA isopentenyltransferase (MNXR59223_i), EC 2.5.1.75, 2.5.1.8
   Dimethylallyl diphosphate + polynucleotide <=> diphosphate(3-) + tRNA containing 6-isopentenyladenosine  (intracellular)
   Genes: BTB_c37850
   KEGG R01122